Phenylalanine, tyrosine and tryptophan biosynthesis in Clostridium sticklandii (strain ATCC 12662 / DSM 519 / JCM 1433 / NCIB 10654)
Subsystem of Path2Models BMID000000140402, a genome-scale metabolic model of Clostridium sticklandii (strain ATCC 12662 / DSM 519 / JCM 1433 / NCIB 10654). It holds 29 reactions and 49 genes.
The model assigns no subsystems; reactions are grouped by the KEGG pathway of their KEGG reaction, so a group may be only a fragment of its pathway. Arrows are two-way because the pipeline did not curate directions.

reaction | equation | compartment | EC | gene rule | PMID
MNXR5139_i: L-serine hydro-lyase [adding 1-C-(indol-3-yl)glycerol 3-phosphate; L-tryptophan and glyceraldehyde-3-phosphate-forming] | H2O + D-glyceraldehyde 3-phosphate + L-tryptophan zwitterion ⇌ L-serine + (1S,2R)-1-C-(indol-3-yl)glycerol 3-phosphate(2-) | intracellular | 4.2.1.20 | CLOST_1979 or CLOST_1988 or CLOST_1989 or MetaCyc_GJE9_2040_MONOMER or MetaCyc_GJE9_2050_MONOMER or MetaCyc_GJE9_2051_MONOMER | -
MNXR5141_i: (1S,2R)-1-C-(indol-3-yl)glycerol 3-phosphate D-glyceraldehyde-3-phosphate-lyase | indole + D-glyceraldehyde 3-phosphate ⇌ (1S,2R)-1-C-(indol-3-yl)glycerol 3-phosphate(2-) | intracellular | 4.1.2.8, 4.2.1.20 | CLOST_1988 or MetaCyc_GJE9_2040_MONOMER or MetaCyc_GJE9_2050_MONOMER or MetaCyc_GJE9_2051_MONOMER | -
MNXR3091_i: 1-(2-Carboxyphenylamino)-1-deoxy-D-ribulose-5-phosphate carboxy-lyase(cyclizing) | H(+) + 1-(2-carboxylatophenylamino)-1-deoxy-D-ribulose 5-phosphate(3-) ⇌ CO(2) + H2O + (1S,2R)-1-C-(indol-3-yl)glycerol 3-phosphate(2-) | intracellular | 4.1.1.48 | CLOST_1992 or MetaCyc_GJE9_2054_MONOMER | -
MNXR4404_i: prephenate hydro-lyase (decarboxylating; phenylpyruvate-forming) | H(+) + prephenate ⇌ CO(2) + H2O + keto-phenylpyruvate | intracellular | 1.3.1.12, 4.2.1.51, 4.2.1.91 | CLOST_0652 or MetaCyc_GJE9_696_MONOMER or MetaCyc_GJE9_1504_MONOMER | -
MNXR8552_i: L-arogenate hydro-lyase (decarboxylating; L-phenylalanine-forming) | H(+) + L-arogenate(1-) ⇌ CO(2) + H2O + L-phenylalanine | intracellular | 4.2.1.51, 4.2.1.91 | CLOST_0652 | -
MNXR4402_i: Prephenate:NAD+ oxidoreductase(decarboxylating) | prephenate + NAD(+) ⇌ NADH(2-) + CO(2) + 3-(4-hydroxyphenyl)pyruvate | intracellular | 1.3.1.12, 1.3.1.43, 1.3.1.52 | CLOST_0650 or MetaCyc_GJE9_694_MONOMER | -
MNXR32524_i: L-tyrosine:2-oxoglutarate aminotransferase | 2-oxoglutarate + L-tyrosine zwitterion ⇌ 3-(4-hydroxyphenyl)pyruvate + L-glutamate | intracellular | 2.6.1.1, 2.6.1.5, 2.6.1.57, 2.6.1.9 | CLOST_0430 or CLOST_0954 or CLOST_1222 or CLOST_1239 or CLOST_0522 | -
MNXR4403_i: Prephenate:NADP+ oxidoreductase(decarboxylating) | CO(2) + 3-(4-hydroxyphenyl)pyruvate + NADPH ⇌ NADP(+) + prephenate | intracellular | 1.3.1.13, 1.3.1.43 | CLOST_0650 | -
MNXR55917_i: Shikimate:NADP+ 3-oxidoreductase | H(+) + NADPH + 3-Dehydroshikimate ⇌ NADP(+) + shikimate | intracellular | 1.1.1.25, 1.1.1.282 | CLOST_2376 or MetaCyc_GJE9_2447_MONOMER | -
MNXR4842_i: ATP:shikimate 3-phosphotransferase | H(+) + 3-phosphoshikimate + ADP ⇌ ATP + shikimate | intracellular | 2.7.1.71 | CLOST_1594 or MetaCyc_GJE9_1646_MONOMER | -
MNXR59365_i: Shikimate:pyrroloquinoline-quinone 3-oxidoreductase | 3-Dehydroshikimate + pyrroloquinoline quinol(3-) ⇌ pyrroloquinoline quinone + shikimate | intracellular | 1.1.5.8, 1.1.99.25 | CLOST_2376 | -
MNXR56274_i: shikimate:NAD+ 3-oxidoreductase | H(+) + NADH(2-) + 3-Dehydroshikimate ⇌ shikimate + NAD(+) | intracellular | 1.1.1.-, 1.1.1.25, 1.1.1.282 | CLOST_2376 | -
MNXR7121_i: L-phenylalanine:NAD+ oxidoreductase (deaminating) | H2O + NAD(+) + L-phenylalanine ⇌ H(+) + NADH(2-) + NH4(+) + keto-phenylpyruvate | intracellular | 1.4.1.20, 1.4.1.9 | CLOST_0430 or CLOST_0522 or CLOST_0954 or CLOST_1222 or CLOST_1239 | -
MNXR729_i: chorismate pyruvate-lyase (amino-accepting; anthranilate-forming) | H(+) + anthranilate + H2O + pyruvate ⇌ NH4(+) + chorismate(2-) | intracellular | 4.1.3.27 | CLOST_1994 or CLOST_1995 | -
MNXR1160_i: 5-O-(1-Carboxyvinyl)-3-phosphoshikimate phosphate-lyase (chorismate-forming) | chorismate(2-) + phosphate ⇌ 5-O-(1-carboxylatovinyl)-3-phosphonatoshikimate | intracellular | 4.2.3.5 | CLOST_2377 or MetaCyc_GJE9_2448_MONOMER | -
MNXR4464_i: Phosphoenolpyruvate:3-phosphoshikimate 5-O-(1-carboxyvinyl)-transferase | 3-phosphoshikimate + phosphoenolpyruvate ⇌ 5-O-(1-carboxylatovinyl)-3-phosphonatoshikimate + phosphate | intracellular | 2.5.1.19 | CLOST_0651 or CLOST_2378 or MetaCyc_GJE9_695_MONOMER or MetaCyc_GJE9_2449_MONOMER | -
MNXR32743_i: Chorismate pyruvate-lyase (amino-accepting) | H(+) + anthranilate + pyruvate + L-glutamate ⇌ chorismate(2-) + L-glutamine zwitterion | intracellular | 4.1.3.27 | CLOST_1994 or CLOST_1995 or MetaCyc_GJE9_2057_MONOMER | -
MNXR1159_i: Chorismate pyruvatemutase | chorismate(2-) ⇌ prephenate | intracellular | 5.4.99.5 | CLOST_0652 or CLOST_1765 or MetaCyc_GJE9_2052_MONOMER or MetaCyc_GJE9_693_MONOMER | -
MNXR10200_i: L-Phenylalanine:oxygen oxidoreductase (deaminating) | H2O + dioxygen + L-phenylalanine ⇌ NH4(+) + keto-phenylpyruvate + hydrogen peroxide | intracellular | 1.4.3.2 | CLOST_0430 or CLOST_0522 or CLOST_0954 or CLOST_1222 or CLOST_1239 | -
MNXR14134_i: L-Tyrosine:oxygen oxidoreductase (deaminating) | H(+) + H2O + dioxygen + L-tyrosine zwitterion ⇌ H(+) + NH4(+) + 3-(4-hydroxyphenyl)pyruvate + hydrogen peroxide | intracellular | 1.4.3.2 | CLOST_0430 or CLOST_0522 or CLOST_0954 or CLOST_1222 or CLOST_1239 | -
MNXR18726_i: L-tyrosine:pyruvate aminotransferase | pyruvate + L-tyrosine zwitterion ⇌ 3-(4-hydroxyphenyl)pyruvate + L-alanine zwitterion | intracellular | 2.6.1.58 | CLOST_0430 or CLOST_0522 or CLOST_0954 or CLOST_1222 or CLOST_1239 | -
MNXR8072_i: L-phenylalanine:pyruvate aminotransferase | pyruvate + L-phenylalanine ⇌ keto-phenylpyruvate + L-alanine zwitterion | intracellular | 2.6.1.58 | CLOST_0430 or CLOST_0522 or CLOST_0954 or CLOST_1222 or CLOST_1239 | -
MNXR32168_i: L-Phenylalanine:2-oxoglutarate aminotransferase | 2-oxoglutarate + L-phenylalanine ⇌ keto-phenylpyruvate + L-glutamate | intracellular | 2.6.1.1, 2.6.1.24, 2.6.1.42, 2.6.1.5, 2.6.1.57, 2.6.1.58, 2.6.1.60, 2.6.1.7, 2.6.1.9 | CLOST_0522 or CLOST_0430 or CLOST_0954 or CLOST_1222 or CLOST_1239 or MetaCyc_GJE9_443_MONOMER or MetaCyc_GJE9_997_MONOMER or MetaCyc_GJE9_1287_MONOMER | -
MNXR5140_i: L-serine hydro-lyase (adding indole; L-tryptophan-forming) | H2O + L-tryptophan zwitterion ⇌ indole + L-serine | intracellular | 4.2.1.122, 4.2.1.20 | CLOST_1979 or CLOST_1989 or CLOST_1988 or MetaCyc_GJE9_2040_MONOMER or MetaCyc_GJE9_2050_MONOMER or MetaCyc_GJE9_2051_MONOMER | -
MNXR1486_i: Phosphoenolpyruvate:D-erythrose-4-phosphate C-(1-carboxyvinyl)transferase (phosphate hydrolysing, 2-carboxy-2-oxoethyl-forming) | H2O + D-erythrose 4-phosphate(2-) + phosphoenolpyruvate ⇌ 7-phospho-2-dehydro-3-deoxy-D-arabino-heptonate + phosphate | intracellular | 2.5.1.54, 4.1.2.15 | CLOST_0649 or CLOST_1757 or CLOST_1990 or MetaCyc_GJE9_2052_MONOMER or MetaCyc_GJE9_1812_MONOMER | -
MNXR1594_i: 2-Dehydro-3-deoxy-D-arabino-heptonate 7-phosphate phosphate-lyase (cyclyzing) | (-)-3-dehydroquinate + phosphate ⇌ 7-phospho-2-dehydro-3-deoxy-D-arabino-heptonate | intracellular | 4.2.3.4, 4.6.1.3 | CLOST_2379 or MetaCyc_GJE9_2450_MONOMER | -
MNXR55047_i: N-(5-Phospho-D-ribosyl)anthranilate:pyrophosphate phosphoribosyl-transferase | anthranilate + 5-phosphoribosyl diphosphate ⇌ diphosphate(3-) + N-(5-phosphonato-beta-D-ribosyl)anthranilate | intracellular | 2.4.2.18 | CLOST_1993 or MetaCyc_GJE9_2055_MONOMER | -
MNXR4422_i: N-(5-Phospho-beta-D-ribosyl)anthranilate ketol-isomerase | N-(5-phosphonato-beta-D-ribosyl)anthranilate ⇌ 1-(2-carboxylatophenylamino)-1-deoxy-D-ribulose 5-phosphate(3-) | intracellular | 5.3.1.24 | CLOST_1991 or MetaCyc_GJE9_2053_MONOMER | -
MNXR55233_i: 3-Dehydroquinate hydro-lyase | H2O + 3-Dehydroshikimate ⇌ (-)-3-dehydroquinate | intracellular | 4.2.1.10 | CLOST_1595 or MetaCyc_GJE9_1647_MONOMER | -